One subsystem of EMBL GEMs Bacillus pseudomycoides DSM 12442, a genome-scale metabolic model of Bacillus pseudomycoides DSM 12442: 18 reactions and 5 genes.
The model file names no subsystems; reactions are grouped by the subsystem or pathway that their identifiers have in BiGG, VMH, KEGG or MetaCyc, so a group may be only a fragment of its pathway.

1. Murein D,D-endopeptidase (murein4px4p) (periplasm)
   H2O + Two disacharide linked murein units, tetrapeptide corsslinked tetrapeptide (A2pm->D-ala) (middle of chain) => Two linked disacharide tetrapeptide murein units (uncrosslinked, middle of chain)  (periplasm)

2. Murein lytic transglycosylase (murein4p4p) (periplasm)
   Two linked disacharide tetrapeptide murein units (uncrosslinked, middle of chain) => 2 N-Acetyl-D-glucosamine(anhydrous)N-Acetylmuramyl-tetrapeptide  (periplasm)

3. GlcNAc-anhMurNAc tetrapeptide transport in via proton symport (periplasm)
   N-Acetyl-D-glucosamine(anhydrous)N-Acetylmuramyl-tetrapeptide [periplasm] + H+ [periplasm] => N-Acetyl-D-glucosamine(anhydrous)N-Acetylmuramyl-tetrapeptide [cytosol] + H+ [cytosol]

4. N-Acetyl-D-glucosamine(anhydrous)N-Acetylmuramyl-tetrapeptide amidase
   N-Acetyl-D-glucosamine(anhydrous)N-Acetylmuramyl-tetrapeptide + H2O => L-alanine-D-glutamate-meso-2,6-diaminoheptanedioate-D-alanine + N-Acetyl-D-glucosamine(anhydrous)N-Acetylmuramic acid  (cytosol)
   Genes: BPMYX0001_RS20215

5. Tetrapeptide L,D-carboxypeptidase
   L-alanine-D-glutamate-meso-2,6-diaminoheptanedioate-D-alanine + H2O => L-alanine-D-glutamate-meso-2,6-diaminoheptanedioate + D-Alanine  (cytosol)
   Genes: BPMYX0001_RS06285

6. L-alanyl-gamma-D-glutamyl-meso-diaminopimelate hydrolase
   L-alanine-D-glutamate-meso-2,6-diaminoheptanedioate + H2O => Meso-2,6-Diaminoheptanedioate + L-alanine-D-glutamate  (cytosol)

7. L-alanyl-gamma-glutamate epimerase, EC 5.1.1.20
   L-alanine-D-glutamate <=> L-alanine-L-glutamate  (cytosol)
   Genes: BPMYX0001_RS11815

8. L-alanyl-gamma-L-glutamate peptidase, EC 3.4.13.18
   L-alanine-L-glutamate + H2O => L-Alanine + L-Glutamate  (cytosol)
   Genes: BPMYX0001_RS10545

9. UDP-N-acetylmuramate:L-alanyl-gamma-D-glutamyl-meso-diaminopimelate ligase
   L-alanine-D-glutamate-meso-2,6-diaminoheptanedioate + ATP + UDP-N-acetylmuramate => ADP + H+ + Phosphate + UDP-N-acetylmuramoyl-L-alanyl-D-gamma-glutamyl-meso-2,6-diaminopimelate  (cytosol)

10. N-Acetyl-D-glucosamine(anhydrous)N-Acetylmuramyl beta -1,4-N-acetylglucosaminidase
   N-Acetyl-D-glucosamine(anhydrous)N-Acetylmuramic acid + H2O => N-Acetyl-D-glucosamine + 1,6-anhydrous-N-Acetylmuramate  (cytosol)
   Genes: BPMYX0001_RS05215

11. N-acetylglucosamine kinase, EC 2.7.1.59
   N-Acetyl-D-glucosamine + ATP => N-Acetyl-D-glucosamine 6-phosphate + ADP + H+  (cytosol)

12. 1,6-anhydrous-N-Acetylmuramate kinase
   1,6-anhydrous-N-Acetylmuramate + ATP + H2O => N-acetylmuramate 6-phosphate + ADP + H+  (cytosol)

13. N-Acetyl-D-glucosamine(anhydrous)N-Acetylmuramyl-tetrapeptide L,D-carboxypeptidase
   N-Acetyl-D-glucosamine(anhydrous)N-Acetylmuramyl-tetrapeptide + H2O => D-Alanine + N-Acetyl-D-glucosamine(anhydrous)N-Acetylmuramyl-tripeptide  (cytosol)
   Genes: BPMYX0001_RS06285

14. N-Acetyl-D-glucosamine(anhydrous)N-Acetylmuramyl-tripeptide amidase
   N-Acetyl-D-glucosamine(anhydrous)N-Acetylmuramyl-tripeptide + H2O => L-alanine-D-glutamate-meso-2,6-diaminoheptanedioate + N-Acetyl-D-glucosamine(anhydrous)N-Acetylmuramic acid  (cytosol)
   Genes: BPMYX0001_RS20215

15. N-Acetyl-D-glucosamine(anhydrous)N-Acetylmuramyl-tetrapeptide beta -1,4-N-acetylglucosaminidase
   N-Acetyl-D-glucosamine(anhydrous)N-Acetylmuramyl-tetrapeptide + H2O => N-Acetyl-D-glucosamine + 1,6-anhydrous-N-Acetylmuramyl-tetrapeptide  (cytosol)
   Genes: BPMYX0001_RS05215

16. Anhydrous-N-Acetylmuramyl-tetrapeptide amidase
   1,6-anhydrous-N-Acetylmuramyl-tetrapeptide + H2O => L-alanine-D-glutamate-meso-2,6-diaminoheptanedioate-D-alanine + 1,6-anhydrous-N-Acetylmuramate  (cytosol)
   Genes: BPMYX0001_RS20215

17. Anhydrous-N-Acetylmuramyl-tetrapeptide L,D-carboxypeptidase
   1,6-anhydrous-N-Acetylmuramyl-tetrapeptide + H2O => D-Alanine + 1,6-anhydrous-N-Acetylmuramyl-tripeptide  (cytosol)
   Genes: BPMYX0001_RS06285

18. Anhydrous-N-Acetylmuramyl-tripeptide amidase
   1,6-anhydrous-N-Acetylmuramyl-tripeptide + H2O => L-alanine-D-glutamate-meso-2,6-diaminoheptanedioate + 1,6-anhydrous-N-Acetylmuramate  (cytosol)
   Genes: BPMYX0001_RS20215

Subsystem: Murein Recycling